Biosynthesis of cofactors - Halomonas sp. SH5A2 (part 1 of 2)
KEGG pathway hash01240
Organism: Halomonas sp. SH5A2 (Prokaryotes > Bacteria > other Gammaproteobacteria > Halomonas)
Genes are placed on KEGG's reference pathway by orthology. The organism may not use every step.
Class: Pathway map

## Heme biosynthesis, plants and bacteria, glutamate => heme (module M00121, complete in this genome)
(1) L-Glutamate => L-Glutamyl-tRNA(Glu). tRNA(Glu) + L-Glutamate + ATP <=> L-Glutamyl-tRNA(Glu) + Diphosphate + AMP (R05578, EC 6.1.1.17). Catalysed by glutamyl-tRNA synthetase: HXW73_11985.
(2) L-Glutamyl-tRNA(Glu) => (S)-4-Amino-5-oxopentanoate. L-Glutamyl-tRNA(Glu) + NADPH + H+ <=> (S)-4-Amino-5-oxopentanoate + tRNA(Glu) + NADP+ (R04109, EC 1.2.1.70). Catalysed by glutamyl-tRNA reductase: HXW73_11615.
(3) (S)-4-Amino-5-oxopentanoate => 5-Aminolevulinate. 5-Aminolevulinate <=> (S)-4-Amino-5-oxopentanoate (R02272, EC 5.4.3.8). Catalysed by glutamate-1-semialdehyde 2,1-aminomutase: hemL (HXW73_17690).
(4) 5-Aminolevulinate => Porphobilinogen. 2 5-Aminolevulinate <=> Porphobilinogen + 2 H2O (R00036, EC 4.2.1.24). Catalysed by porphobilinogen synthase: hemB (HXW73_14515).
(5) Porphobilinogen => Hydroxymethylbilane. 4 Porphobilinogen + H2O <=> Hydroxymethylbilane + 4 Ammonia (R00084, EC 2.5.1.61). Catalysed by hydroxymethylbilane synthase: hemC (HXW73_17130).
(6) Hydroxymethylbilane => Uroporphyrinogen III. Hydroxymethylbilane <=> Uroporphyrinogen III + H2O (R03165, EC 4.2.1.75). Catalysed by uroporphyrinogen-III synthase: HXW73_17135.
(7) Uroporphyrinogen III => Coproporphyrinogen III. Uroporphyrinogen III <=> Coproporphyrinogen III + 4 CO2 (R03197, EC 4.1.1.37). Catalysed by uroporphyrinogen decarboxylase: hemE (HXW73_16660).
(8) Coproporphyrinogen III => Protoporphyrinogen IX. Coproporphyrinogen III + Oxygen <=> Protoporphyrinogen IX + 2 CO2 + 2 H2O (R03220, EC 1.3.3.3). Catalysed by coproporphyrinogen III oxidase: hemF (HXW73_03005). Alternatively: Coproporphyrinogen III + 2 S-Adenosyl-L-methionine <=> Protoporphyrinogen IX + 2 CO2 + 2 L-Methionine + 2 5'-Deoxyadenosine (R06895, EC 1.3.98.3). Catalysed by oxygen-independent coproporphyrinogen III oxidase: hemN (HXW73_14230).
(9) Protoporphyrinogen IX => Protoporphyrin. Protoporphyrinogen IX + 3 Acceptor <=> Protoporphyrin + 3 Reduced acceptor (R12605, EC 1.3.99.-). Catalysed by protoporphyrinogen IX oxidase: HXW73_07400, hemJ (HXW73_17680).
(10) Protoporphyrin => Heme. Protoporphyrin + Fe2+ <=> Heme + 2 H+ (R00310, EC 4.98.1.1). Catalysed by protoporphyrin/coproporphyrin ferrochelatase: HXW73_04925.

## Cobalamin biosynthesis, cobyrinate a,c-diamide => cobalamin (module M00122, complete in this genome)
(1) Cob(II)yrinate a,c diamide => Adenosyl cobyrinate a,c diamide. 2 ATP + 2 Cob(II)yrinate a,c diamide + [Reduced NADPH---hemoprotein reductase] <=> 2 Triphosphate + 2 Adenosyl cobyrinate a,c diamide + [Oxidized NADPH---hemoprotein reductase] (R12184, EC 2.5.1.17). Catalysed by cob(I)alamin adenosyltransferase: cobO (HXW73_06420), cobO (HXW73_10485).
(2) Adenosyl cobyrinate a,c diamide => Adenosyl cobyrinate hexaamide. Adenosyl cobyrinate a,c diamide + 4 L-Glutamine + 4 ATP + 4 H2O <=> Adenosyl cobyrinate hexaamide + 4 L-Glutamate + 4 Orthophosphate + 4 ADP (R05225, EC 6.3.5.10). Catalysed by adenosylcobyric acid synthase: HXW73_10300.
(3) Adenosyl cobyrinate hexaamide => Adenosyl cobinamide. ATP + Adenosyl cobyrinate hexaamide + (R)-1-Aminopropan-2-ol <=> ADP + Orthophosphate + Adenosyl cobinamide (R07302, EC 6.3.1.10). Catalysed by adenosylcobinamide-phosphate synthase: cobD (HXW73_10575).
(4) Adenosyl cobinamide => Adenosyl cobinamide phosphate. Adenosyl cobinamide + ATP <=> Adenosyl cobinamide phosphate + ADP (R05221, EC 2.7.1.156). Catalysed by adenosylcobinamide kinase / adenosylcobinamide-phosphate guanylyltransferase: HXW73_10550, HXW73_10565. Alternatively: Adenosyl cobinamide + GTP <=> Adenosyl cobinamide phosphate + GDP (R06558, EC 2.7.1.156). Catalysed by adenosylcobinamide kinase / adenosylcobinamide-phosphate guanylyltransferase: HXW73_10550, HXW73_10565.
- Alternative to steps 3-4: Adenosyl cobyrinate hexaamide => Adenosyl cobinamide phosphate. Adenosyl cobyrinate hexaamide + D-1-Aminopropan-2-ol O-phosphate + ATP <=> Adenosyl cobinamide phosphate + ADP + Orthophosphate (R06529, EC 6.3.1.10). Catalysed by adenosylcobinamide-phosphate synthase: cobD.
(5) Adenosyl cobinamide phosphate => Adenosine-GDP-cobinamide. Adenosyl cobinamide phosphate + GTP <=> Adenosine-GDP-cobinamide + Diphosphate (R05222, EC 2.7.7.62). Catalysed by adenosylcobinamide kinase / adenosylcobinamide-phosphate guanylyltransferase: HXW73_10550, HXW73_10565.
(6) New starting compound: Dimethylbenzimidazole => N1-(5-Phospho-alpha-D-ribosyl)-5,6-dimethylbenzimidazole. Nicotinate D-ribonucleotide + Dimethylbenzimidazole <=> Nicotinate + N1-(5-Phospho-alpha-D-ribosyl)-5,6-dimethylbenzimidazole + H+ (R04148, EC 2.4.2.21). Catalysed by nicotinate-nucleotide--dimethylbenzimidazole phosphoribosyltransferase: cobT (HXW73_10580).
(7) N1-(5-Phospho-alpha-D-ribosyl)-5,6-dimethylbenzimidazole => alpha-Ribazole. N1-(5-Phospho-alpha-D-ribosyl)-5,6-dimethylbenzimidazole + H2O <=> alpha-Ribazole + Orthophosphate (R04594, EC 3.1.3.73). Catalysed by alpha-ribazole phosphatase: HXW73_10555.
(8) Adenosine-GDP-cobinamide + alpha-Ribazole => Cobamide coenzyme. Cobamide coenzyme + GMP <=> Adenosine-GDP-cobinamide + alpha-Ribazole (R05223, EC 2.7.8.26). Catalysed by adenosylcobinamide-GDP ribazoletransferase: cobS (HXW73_10560).

## Riboflavin biosynthesis, plants and bacteria, GTP => riboflavin/FMN/FAD (module M00125, complete in this genome)
(1) GTP => 2,5-Diamino-6-(5-phospho-D-ribosylamino)pyrimidin-4(3H)-one. GTP + 4 H2O <=> Formate + 2,5-Diamino-6-(5-phospho-D-ribosylamino)pyrimidin-4(3H)-one + 2 Orthophosphate (R00425, EC 3.5.4.25). Catalysed by GTP cyclohydrolase II: ribA (HXW73_12335), ribA (HXW73_16655); 3,4-dihydroxy 2-butanone 4-phosphate synthase / GTP cyclohydrolase II: ribB (HXW73_05640).
(2) 2,5-Diamino-6-(5-phospho-D-ribosylamino)pyrimidin-4(3H)-one => 5-Amino-6-(5'-phosphoribosylamino)uracil. 2,5-Diamino-6-(5-phospho-D-ribosylamino)pyrimidin-4(3H)-one + H2O <=> 5-Amino-6-(5'-phosphoribosylamino)uracil + Ammonia (R03459, EC 3.5.4.26). Catalysed by diaminohydroxyphosphoribosylaminopyrimidine deaminase / 5-amino-6-(5-phosphoribosylamino)uracil reductase: ribD (HXW73_05635).
(3) 5-Amino-6-(5'-phosphoribosylamino)uracil => 5-Amino-6-(5'-phospho-D-ribitylamino)uracil. 5-Amino-6-(5'-phospho-D-ribitylamino)uracil + NADP+ <=> 5-Amino-6-(5'-phosphoribosylamino)uracil + NADPH + H+ (R03458, EC 1.1.1.193). Catalysed by diaminohydroxyphosphoribosylaminopyrimidine deaminase / 5-amino-6-(5-phosphoribosylamino)uracil reductase: ribD.
(4) 5-Amino-6-(5'-phospho-D-ribitylamino)uracil => 5-Amino-6-(1-D-ribitylamino)uracil. 5-Amino-6-(5'-phospho-D-ribitylamino)uracil + H2O <=> 5-Amino-6-(1-D-ribitylamino)uracil + Orthophosphate (R07280, EC 3.1.3.104). Catalysed by FMN hydrolase / 5-amino-6-(5-phospho-D-ribitylamino)uracil phosphatase: HXW73_17090.
(5) New starting compound: D-Ribulose 5-phosphate => L-3,4-Dihydroxybutan-2-one 4-phosphate. D-Ribulose 5-phosphate <=> L-3,4-Dihydroxybutan-2-one 4-phosphate + Formate (R07281, EC 4.1.99.12). Catalysed by 3,4-dihydroxy 2-butanone 4-phosphate synthase / GTP cyclohydrolase II: ribB.
(6) 5-Amino-6-(1-D-ribitylamino)uracil + L-3,4-Dihydroxybutan-2-one 4-phosphate => 6,7-Dimethyl-8-(D-ribityl)lumazine. 5-Amino-6-(1-D-ribitylamino)uracil + L-3,4-Dihydroxybutan-2-one 4-phosphate <=> 6,7-Dimethyl-8-(D-ribityl)lumazine + 2 H2O + Orthophosphate (R04457, EC 2.5.1.78). Catalysed by 6,7-dimethyl-8-ribityllumazine synthase: ribE (HXW73_05645).
(7) 6,7-Dimethyl-8-(D-ribityl)lumazine => Riboflavin. 2 6,7-Dimethyl-8-(D-ribityl)lumazine <=> Riboflavin + 5-Amino-6-(1-D-ribitylamino)uracil (R00066, EC 2.5.1.9). Catalysed by riboflavin synthase: HXW73_09715.
(8) Riboflavin => FMN. ATP + Riboflavin <=> ADP + FMN (R00549, EC 2.7.1.26). Catalysed by riboflavin kinase / FMN adenylyltransferase: ribF (HXW73_15080).
(9) FMN => FAD. ATP + FMN <=> Diphosphate + FAD (R00161, EC 2.7.7.2). Catalysed by riboflavin kinase / FMN adenylyltransferase: ribF.

## Ubiquinone biosynthesis, prokaryotes, chorismate (+ polyprenyl-PP) => ubiquinol (module M00117, complete in this genome)
(1) Chorismate <=> 4-Hydroxybenzoate. 4-Hydroxybenzoate + Pyruvate <=> Chorismate (R01302, EC 4.1.3.40). Catalysed by chorismate lyase: HXW73_17355.
(2) 4-Hydroxybenzoate + all-trans-Polyprenyl diphosphate => 4-Hydroxy-3-polyprenylbenzoate. all-trans-Polyprenyl diphosphate + 4-Hydroxybenzoate <=> 4-Hydroxy-3-polyprenylbenzoate + Diphosphate (R05000, EC 2.5.1.39). Catalysed by 4-hydroxybenzoate polyprenyltransferase: ubiA (HXW73_17350).
(3) 4-Hydroxy-3-polyprenylbenzoate => 2-Polyprenylphenol. 2-Polyprenylphenol + CO2 <=> 4-Hydroxy-3-polyprenylbenzoate (R04985, EC 4.1.1.98). Catalysed by 4-hydroxy-3-polyprenylbenzoate decarboxylase: ubiD (HXW73_02565); flavin prenyltransferase: HXW73_10225.
(4) 2-Polyprenylphenol => 2-Polyprenyl-6-hydroxyphenol. 2-Polyprenylphenol + NADPH + H+ + Oxygen <=> 2-Polyprenyl-6-hydroxyphenol + NADP+ + H2O (R08768, EC 1.14.13.240). Catalysed by 2-polyprenylphenol 6-hydroxylase: HXW73_00200.
(5) 2-Polyprenyl-6-hydroxyphenol => 2-Polyprenyl-6-methoxyphenol. 2-Polyprenyl-6-hydroxyphenol + S-Adenosyl-L-methionine <=> 2-Polyprenyl-6-methoxyphenol + S-Adenosyl-L-homocysteine (R08769, EC 2.1.1.222). Catalysed by 2-polyprenyl-6-hydroxyphenyl methylase / 3-demethylubiquinone-9 3-methyltransferase: ubiG (HXW73_08730).
(6) 2-Polyprenyl-6-methoxyphenol => 2-Methoxy-6-all-trans-polyprenyl-1,4-benzoquinol. 2-Polyprenyl-6-methoxyphenol + Oxygen <=> 2-Methoxy-6-all-trans-polyprenyl-1,4-benzoquinol + H2O (R12658, EC 1.14.13.-). Catalysed by 2-octaprenyl-6-methoxyphenol hydroxylase: ubiH (HXW73_00195).
(7) 2-Methoxy-6-all-trans-polyprenyl-1,4-benzoquinol => 5-Methoxy-2-methyl-3-(all-trans-polyprenyl)benzene-1,4-diol. S-Adenosyl-L-methionine + 2-Methoxy-6-all-trans-polyprenyl-1,4-benzoquinol <=> S-Adenosyl-L-homocysteine + 5-Methoxy-2-methyl-3-(all-trans-polyprenyl)benzene-1,4-diol (R09737, EC 2.1.1.201). Catalysed by demethylmenaquinone methyltransferase / 2-methoxy-6-polyprenyl-1,4-benzoquinol methylase: ubiE (HXW73_14475).
(8) 5-Methoxy-2-methyl-3-(all-trans-polyprenyl)benzene-1,4-diol => 3-Demethylubiquinol. 5-Methoxy-2-methyl-3-(all-trans-polyprenyl)benzene-1,4-diol + Reduced acceptor + Oxygen <=> 3-Demethylubiquinol + Acceptor + H2O (R12067, EC 1.14.99.60). Catalysed by 3-demethoxyubiquinol 3-hydroxylase: HXW73_03435; 3-demethoxyubiquinol 3-hydroxylase: coq7 (HXW73_04985).
(9) 3-Demethylubiquinol => Ubiquinol. S-Adenosyl-L-methionine + 3-Demethylubiquinol <=> S-Adenosyl-L-homocysteine + Ubiquinol (R12657, EC 2.1.1.64). Catalysed by 2-polyprenyl-6-hydroxyphenyl methylase / 3-demethylubiquinone-9 3-methyltransferase: ubiG.

## Siroheme biosynthesis, glutamyl-tRNA => siroheme (module M00846, complete in this genome)
(1) L-Glutamyl-tRNA(Glu) => (S)-4-Amino-5-oxopentanoate. Reaction R04109 (HXW73_11615), as in step 2 of module M00121.
(2) (S)-4-Amino-5-oxopentanoate => 5-Aminolevulinate. Reaction R02272 (hemL), as in step 3 of module M00121.
(3) 5-Aminolevulinate => Porphobilinogen. Reaction R00036 (hemB), as in step 4 of module M00121.
(4) Porphobilinogen => Hydroxymethylbilane. Reaction R00084 (hemC), as in step 5 of module M00121.
(5) Hydroxymethylbilane => Uroporphyrinogen III. Reaction R03165 (HXW73_17135), as in step 6 of module M00121.
(6) Uroporphyrinogen III => Precorrin 2. 2 S-Adenosyl-L-methionine + Uroporphyrinogen III <=> 2 S-Adenosyl-L-homocysteine + Precorrin 2 (R03194, EC 2.1.1.107). Catalysed by uroporphyrin-III C-methyltransferase / precorrin-2 dehydrogenase / sirohydrochlorin ferrochelatase: cobA (HXW73_09800), cobA (HXW73_12780); uroporphyrin-III C-methyltransferase: HXW73_17140.
(7) Precorrin 2 => Sirohydrochlorin. Precorrin 2 + NAD+ <=> Sirohydrochlorin + NADH + H+ (R03947, EC 1.3.1.76). Catalysed by uroporphyrin-III C-methyltransferase / precorrin-2 dehydrogenase / sirohydrochlorin ferrochelatase: cobA.
(8) Sirohydrochlorin => Siroheme. Siroheme + 2 H+ <=> Fe2+ + Sirohydrochlorin (R02864, EC 4.99.1.4). Catalysed by uroporphyrin-III C-methyltransferase / precorrin-2 dehydrogenase / sirohydrochlorin ferrochelatase: cobA.

## Pyridoxal phosphate biosynthesis, erythrose-4P => pyridoxal-P (module M00124, complete in this genome)
(1) D-Erythrose 4-phosphate <=> 4-Phospho-D-erythronate. D-Erythrose 4-phosphate + NAD+ + H2O <=> 4-Phospho-D-erythronate + NADH + H+ (R01825, EC 1.2.1.72). Catalysed by D-erythrose 4-phosphate dehydrogenase: HXW73_01695.
(2) 4-Phospho-D-erythronate <=> 2-Oxo-3-hydroxy-4-phosphobutanoate. 4-Phospho-D-erythronate + NAD+ <=> 2-Oxo-3-hydroxy-4-phosphobutanoate + NADH + H+ (R04210, EC 1.1.1.290). Catalysed by erythronate-4-phosphate dehydrogenase: pdxB (HXW73_05590).
(3) 2-Oxo-3-hydroxy-4-phosphobutanoate <=> O-Phospho-4-hydroxy-L-threonine. O-Phospho-4-hydroxy-L-threonine + 2-Oxoglutarate <=> 2-Oxo-3-hydroxy-4-phosphobutanoate + L-Glutamate (R05085, EC 2.6.1.52). Catalysed by phosphoserine aminotransferase: serC (HXW73_08170).
(4) O-Phospho-4-hydroxy-L-threonine => 2-Amino-3-oxo-4-phosphonooxybutyrate. O-Phospho-4-hydroxy-L-threonine + NAD+ <=> 2-Amino-3-oxo-4-phosphonooxybutyrate + NADH + H+ (R05681, EC 1.1.1.262). Catalysed by 4-hydroxythreonine-4-phosphate dehydrogenase: pdxA (HXW73_13400).
(5) 2-Amino-3-oxo-4-phosphonooxybutyrate => 3-Amino-2-oxopropyl phosphate. 2-Amino-3-oxo-4-phosphonooxybutyrate <=> 3-Amino-2-oxopropyl phosphate + CO2 (R07406, EC 1.1.1.262). Catalysed by 4-hydroxythreonine-4-phosphate dehydrogenase: pdxA.
(6) 3-Amino-2-oxopropyl phosphate => Pyridoxine phosphate. 3-Amino-2-oxopropyl phosphate + 1-Deoxy-D-xylulose 5-phosphate <=> Pyridoxine phosphate + Orthophosphate + 2 H2O (R05838, EC 2.6.99.2). Catalysed by pyridoxine 5-phosphate synthase: pdxJ (HXW73_07125).
(7) Pyridoxine phosphate => Pyridoxal phosphate. Pyridoxine phosphate + Oxygen <=> Hydrogen peroxide + Pyridoxal phosphate (R00278, EC 1.4.3.5). Catalysed by pyridoxamine 5'-phosphate oxidase: pdxH (HXW73_08885).

## Pyrimidine ribonucleotide biosynthesis, UMP => UDP/UTP,CDP/CTP (module M00052, complete in this genome)
(1) UMP <=> UDP. ATP + UMP <=> ADP + UDP (R00158, EC 2.7.4.22). Catalysed by uridylate kinase: pyrH (HXW73_02475).
(2) UDP <=> UTP. ATP + UDP <=> ADP + UTP (R00156, EC 2.7.4.6). Catalysed by nucleoside-diphosphate kinase: ndk (HXW73_03065).
(3) UTP => CTP. ATP + UTP + Ammonia <=> ADP + Orthophosphate + CTP (R00571, EC 6.3.4.2). Catalysed by CTP synthase: HXW73_03575. Alternatively: ATP + UTP + L-Glutamine + H2O <=> ADP + Orthophosphate + CTP + L-Glutamate (R00573, EC 6.3.4.2). Catalysed by CTP synthase: HXW73_03575.
(4) CTP <=> CDP. ATP + CDP <=> ADP + CTP (R00570, EC 2.7.4.6). Catalysed by nucleoside-diphosphate kinase: ndk.

## NAD biosynthesis, aspartate => quinolinate => NAD (module M00115, complete in this genome)
(1) L-Aspartate => Iminoaspartate. L-Aspartate + Oxygen <=> Iminoaspartate + Hydrogen peroxide (R00481, EC 1.4.3.16). Catalysed by L-aspartate oxidase: nadB (HXW73_11290).
(2) Iminoaspartate => Quinolinate. Quinolinate + 2 H2O + Orthophosphate <=> Iminoaspartate + Glycerone phosphate (R04292, EC 2.5.1.72). Catalysed by quinolinate synthase: nadA (HXW73_14380).
(3) Quinolinate => Nicotinate D-ribonucleotide. Nicotinate D-ribonucleotide + Diphosphate + CO2 <=> Quinolinate + 5-Phospho-alpha-D-ribose 1-diphosphate (R03348, EC 2.4.2.19). Catalysed by nicotinate-nucleotide pyrophosphorylase (carboxylating): HXW73_14330.
(4) Nicotinate D-ribonucleotide => Deamino-NAD+. ATP + Nicotinate D-ribonucleotide <=> Diphosphate + Deamino-NAD+ (R03005, EC 2.7.7.18). Catalysed by nicotinate-nucleotide adenylyltransferase: nadD (HXW73_10200).
(5) Deamino-NAD+ => NAD+. ATP + Deamino-NAD+ + L-Glutamine + H2O <=> AMP + Diphosphate + NAD+ + L-Glutamate (R00257, EC 6.3.5.1). Catalysed by NAD+ synthase (glutamine-hydrolysing): HXW73_14930.

## Pantothenate biosynthesis, valine/L-aspartate => pantothenate (module M00119, complete in this genome)
(1) L-Valine <=> 3-Methyl-2-oxobutanoic acid. L-Valine + 2-Oxoglutarate <=> 3-Methyl-2-oxobutanoic acid + L-Glutamate (R01214, EC 2.6.1.42). Catalysed by branched-chain amino acid aminotransferase: HXW73_02740, HXW73_03255.
(2) 3-Methyl-2-oxobutanoic acid => 2-Dehydropantoate. 5,10-Methylenetetrahydrofolate + 3-Methyl-2-oxobutanoic acid + H2O <=> Tetrahydrofolate + 2-Dehydropantoate (R01226, EC 2.1.2.11). Catalysed by 3-methyl-2-oxobutanoate hydroxymethyltransferase: panB (HXW73_01545).
(3) 2-Dehydropantoate => (R)-Pantoate. (R)-Pantoate + NADP+ <=> 2-Dehydropantoate + NADPH + H+ (R02472, EC 1.1.1.169). Catalysed by 2-dehydropantoate 2-reductase: HXW73_07340.
(4) New starting compound: L-Aspartate => beta-Alanine. L-Aspartate <=> beta-Alanine + CO2 (R00489, EC 4.1.1.11). Catalysed by aspartate 1-decarboxylase: HXW73_01535.
(5) (R)-Pantoate + beta-Alanine => Pantothenate. ATP + (R)-Pantoate + beta-Alanine <=> AMP + Diphosphate + Pantothenate (R02473, EC 6.3.2.1). Catalysed by pantoate--beta-alanine ligase: HXW73_01540.

## Coenzyme A biosynthesis, pantothenate => CoA (module M00120, complete in this genome)
(1) Pantothenate => D-4'-Phosphopantothenate. ATP + Pantothenate <=> ADP + D-4'-Phosphopantothenate (R03018, EC 2.7.1.33). Catalysed by type III pantothenate kinase: HXW73_00725.
(2) D-4'-Phosphopantothenate => (R)-4'-Phosphopantothenoyl-L-cysteine. CTP + D-4'-Phosphopantothenate + L-Cysteine <=> CMP + Diphosphate + (R)-4'-Phosphopantothenoyl-L-cysteine (R04231, EC 6.3.2.5). Catalysed by phosphopantothenoylcysteine decarboxylase / phosphopantothenate---cysteine ligase: coaBC (HXW73_02380).
(3) (R)-4'-Phosphopantothenoyl-L-cysteine => Pantetheine 4'-phosphate. (R)-4'-Phosphopantothenoyl-L-cysteine <=> Pantetheine 4'-phosphate + CO2 (R03269, EC 4.1.1.36). Catalysed by phosphopantothenoylcysteine decarboxylase / phosphopantothenate---cysteine ligase: coaBC.
(4) Pantetheine 4'-phosphate => Dephospho-CoA. ATP + Pantetheine 4'-phosphate <=> Diphosphate + Dephospho-CoA (R03035, EC 2.7.7.3). Catalysed by pantetheine-phosphate adenylyltransferase: coaD (HXW73_14615).
(5) Dephospho-CoA => CoA. ATP + Dephospho-CoA <=> ADP + CoA (R00130, EC 2.7.1.24). Catalysed by dephospho-CoA kinase: HXW73_08220.

## Biotin biosynthesis, pimeloyl-ACP/CoA => biotin (module M00123, complete in this genome)
(1) Pimeloyl-[acyl-carrier protein] => 8-Amino-7-oxononanoate. Pimeloyl-[acyl-carrier protein] + L-Alanine <=> 8-Amino-7-oxononanoate + Acyl-carrier protein + CO2 (R10124, EC 2.3.1.47). Catalysed by 8-amino-7-oxononanoate synthase: bioF (HXW73_02940).
(2) New starting compound: Pimeloyl-CoA => 8-Amino-7-oxononanoate. Pimeloyl-CoA + L-Alanine <=> 8-Amino-7-oxononanoate + CoA + CO2 (R03210, EC 2.3.1.47). Catalysed by 8-amino-7-oxononanoate synthase: bioF.
(3) 8-Amino-7-oxononanoate => 7,8-Diaminononanoate. S-Adenosyl-L-methionine + 8-Amino-7-oxononanoate <=> S-Adenosyl-4-methylthio-2-oxobutanoate + 7,8-Diaminononanoate (R03231, EC 2.6.1.62). Catalysed by adenosylmethionine---8-amino-7-oxononanoate aminotransferase: bioA (HXW73_02920).
(4) 7,8-Diaminononanoate => Dethiobiotin. ATP + 7,8-Diaminononanoate + CO2 <=> ADP + Orthophosphate + Dethiobiotin (R03182, EC 6.3.3.3). Catalysed by dethiobiotin synthetase: bioD (HXW73_02925).
(5) Dethiobiotin => Biotin. Dethiobiotin + Sulfur donor + 2 S-Adenosyl-L-methionine + 2 e- + 2 H+ <=> Biotin + 2 L-Methionine + 2 5'-Deoxyadenosine (R01078, EC 2.8.1.6). Catalysed by biotin synthase: bioB (HXW73_02945).

## Molybdenum cofactor biosynthesis, GTP => molybdenum cofactor (module M00880, complete in this genome)
(1) GTP => (8S)-3',8-Cyclo-7,8-dihydroguanosine 5'-triphosphate. GTP + S-Adenosyl-L-methionine + Reduced acceptor <=> (8S)-3',8-Cyclo-7,8-dihydroguanosine 5'-triphosphate + 5'-Deoxyadenosine + L-Methionine + Acceptor (R09394, EC 4.1.99.22). Catalysed by GTP 3',8-cyclase: moaA (HXW73_15550).
(2) (8S)-3',8-Cyclo-7,8-dihydroguanosine 5'-triphosphate => Precursor Z. (8S)-3',8-Cyclo-7,8-dihydroguanosine 5'-triphosphate + H2O <=> Precursor Z + Diphosphate (R11372, EC 4.6.1.17). Catalysed by cyclic pyranopterin monophosphate synthase: moaC (HXW73_09675).
(3) Precursor Z => Molybdopterin. Precursor Z + 2 Thiocarboxy-[sulfur-carrier protein] <=> Molybdopterin + 2 Sulfur-carrier protein (R09395, EC 2.8.1.12). Catalysed by molybdopterin synthase catalytic subunit: moaE (HXW73_09670).
(4) Molybdopterin => Adenylated molybdopterin. ATP + Molybdopterin <=> Diphosphate + Adenylated molybdopterin (R09726, EC 2.7.7.75). Catalysed by molybdopterin adenylyltransferase: moaB (HXW73_15485).
(5) Adenylated molybdopterin => Molybdoenzyme molybdenum cofactor. Adenylated molybdopterin + Molybdate <=> Molybdoenzyme molybdenum cofactor + AMP + H2O (R09735, EC 2.10.1.1). Catalysed by molybdopterin molybdotransferase: HXW73_08355, HXW73_15480, HXW73_15545.

## Adenine ribonucleotide biosynthesis, IMP => ADP,ATP (module M00049, complete in this genome)
(1) IMP => N6-(1,2-Dicarboxyethyl)-AMP. GTP + IMP + L-Aspartate <=> GDP + Orthophosphate + N6-(1,2-Dicarboxyethyl)-AMP (R01135, EC 6.3.4.4). Catalysed by adenylosuccinate synthase: HXW73_06415.
(2) N6-(1,2-Dicarboxyethyl)-AMP => AMP. N6-(1,2-Dicarboxyethyl)-AMP <=> Fumarate + AMP (R01083, EC 4.3.2.2). Catalysed by adenylosuccinate lyase: purB (HXW73_05470).
(3) AMP => ADP. ATP + AMP <=> 2 ADP (R00127, EC 2.7.4.3). Catalysed by adenylate kinase: HXW73_04545, adk (HXW73_14310).
(4) ADP => ATP. ATP + NDP <=> ADP + Nucleoside triphosphate (R00331, EC 2.7.4.6). Catalysed by nucleoside-diphosphate kinase: ndk.

## Lipoic acid biosynthesis, plants and bacteria, octanoyl-ACP => dihydrolipoyl-E2/H (module M00881, complete in this genome)
(1) Octanoyl-[acp] => [Lipoyl-carrier protein E2]-N6-octanoyl-L-lysine. Octanoyl-[acp] + Lipoyl-carrier protein E2 <=> [Lipoyl-carrier protein E2]-N6-octanoyl-L-lysine + Acyl-carrier protein (R12427, EC 2.3.1.181). Catalysed by lipoyl(octanoyl) transferase: lipB (HXW73_10155).
(2) [Lipoyl-carrier protein E2]-N6-octanoyl-L-lysine => Enzyme N6-(dihydrolipoyl)lysine. [Lipoyl-carrier protein E2]-N6-octanoyl-L-lysine + [Fe-S] cluster scaffold protein carrying a [4Fe-4S]2+ cluster + 2 S-Adenosyl-L-methionine + 2 Reduced [2Fe-2S] ferredoxin + 8 H+ <=> Enzyme N6-(dihydrolipoyl)lysine + [Fe-S] cluster scaffold protein + 2 Hydrogen sulfide + 4 Fe2+ + 2 L-Methionine + 2 5'-Deoxyadenosine + 2 Oxidized [2Fe-2S] ferredoxin (R12423, EC 2.8.1.8). Catalysed by lipoyl synthase: lipA (HXW73_10150).
(3) From the substrate of step 1: Octanoyl-[acp] => [Glycine cleavage system H]-N6-octanoyl-L-lysine. Octanoyl-[acp] + Glycine cleavage system H <=> [Glycine cleavage system H]-N6-octanoyl-L-lysine + Acyl-carrier protein (R12428, EC 2.3.1.181). Catalysed by lipoyl(octanoyl) transferase: lipB.
(4) [Glycine cleavage system H]-N6-octanoyl-L-lysine => Dihydrolipoylprotein. [Glycine cleavage system H]-N6-octanoyl-L-lysine + [Fe-S] cluster scaffold protein carrying a [4Fe-4S]2+ cluster + 2 S-Adenosyl-L-methionine + 2 Reduced [2Fe-2S] ferredoxin + 8 H+ <=> Dihydrolipoylprotein + [Fe-S] cluster scaffold protein + 2 Hydrogen sulfide + 4 Fe2+ + 2 L-Methionine + 2 5'-Deoxyadenosine + 2 Oxidized [2Fe-2S] ferredoxin (R12424, EC 2.8.1.8). Catalysed by lipoyl synthase: lipA.

## Glutathione biosynthesis, glutamate => glutathione (module M00118, complete in this genome)
(1) L-Glutamate => gamma-L-Glutamyl-L-cysteine. ATP + L-Glutamate + L-Cysteine <=> ADP + Orthophosphate + gamma-L-Glutamyl-L-cysteine (R00894, EC 6.3.2.2). Catalysed by glutamate---cysteine ligase: HXW73_05835.
